A KEGG organism pathway
Organism: Chlamydia trachomatis L2b/Canada1 (Prokaryotes > Bacteria > Chlamydiota > Chlamydia)
Projected from a reference pathway through KEGG orthologs, so not all of it need apply to this organism.

## Interactions and regulation (reference wiring, genes placed by orthology)
  Key: -> activation, -| inhibition, => induced expression, =| repressed expression, --- binding, -+- dissociation, ..> indirect effect, -/- lost interaction, ... state change.
  L2BCAN1_00558 [lpxA] -> KDO2-lipid A

## Genes
  L2BCAN1_00275: N-acetylmuramoyl-l-alanine amidase I [K01448; EC 3.5.1.28]
  L2BCAN1_00877: serine endoprotease [K04771; EC 3.4.21.107]
  L2BCAN1_00558: UDP-N-acetylglucosamine acyltransferase [K00677; EC 2.3.1.129]

Name of this pathway: Cationic antimicrobial peptide (CAMP) resistance - Chlamydia trachomatis L2b/Canada1
KEGG pathway ctlc01503
Class: Human Diseases > Drug resistance: antimicrobial

Cationic antimicrobial peptides (CAMPs) play an important role in host defense against microbial infection and are key components of the innate immune response. These are found among all classes of life ranging from prokaryotes to humans. In addition to the natural peptides, thousands of synthetic variants have been produced. CAMPs weaken the integrity of the bacterial inner and outer membranes and subsequently kill bacterial cells. On the other hand, bacteria have developed a number of mechanisms against CAMPs. These resistance mechanisms include decreased affinity to CAMPs by substitution of anionic cell surface constituents with cationic molecules; biosynthesis and crosslinking of cell envelope components; external trapping mechanisms that bind or neutralize the CAMPs by direct secretion of proteins, or the release of CAMPs binding molecules from the host cell surface; membrane efflux pumps; and production of peptidases.
